One subsystem of The Consensus Genome-Scale Metabolic Model of Yeast (hongzhonglu/digital_cell_course), a genome-scale metabolic model of Saccharomyces cerevisiae S288C: 29 reactions and 2 genes.

- (1->3)-beta-D-glucan [cell envelope] <=> (1->3)-beta-D-glucan [cytoplasm]. (1->3)-beta-D-glucan transport, no gene assigned.
- choline [cell envelope] <=> choline [cytoplasm]. choline transport, encoded by HNM1 [YGL077C] or PNS1 [YOR161C].
- ATP [cytoplasm] <=> ATP [cell envelope]. ATP transport, cytoplasm-cell envelope, no gene assigned.
- ADP [cytoplasm] <=> ADP [cell envelope]. ADP transport, cytoplasm-cell envelope, no gene assigned.
- H+ [cytoplasm] <=> H+ [cell envelope]. H+ transport, cytoplasm-cell envelope, no gene assigned.
- palmitate [cell envelope] <=> palmitate [cytoplasm]. palmitate transport, cell envelope-cytoplasm, no gene assigned.
- palmitoleate [cell envelope] <=> palmitoleate [cytoplasm]. palmitoleate transport, cell envelope-cytoplasm, no gene assigned.
- stearate [cell envelope] <=> stearate [cytoplasm]. stearate transport, cell envelope-cytoplasm, no gene assigned.
- oleate [cell envelope] <=> oleate [cytoplasm]. oleate transport, cell envelope-cytoplasm, no gene assigned.
- icosanoyl-CoA [cell envelope] <=> icosanoyl-CoA [cytoplasm]. icosanoyl-CoA transport, cell envelope-cytoplasm, no gene assigned.
- docosanoyl-CoA [cell envelope] <=> docosanoyl-CoA [cytoplasm]. docosanoyl-CoA transport, cell envelope-cytoplasm, no gene assigned.
- tetracosanoyl-CoA [cell envelope] <=> tetracosanoyl-CoA [cytoplasm]. tetracosanoyl-CoA transport, cell envelope-cytoplasm, no gene assigned.
- hexacosanoyl-CoA [cell envelope] <=> hexacosanoyl-CoA [cytoplasm]. hexacosanoyl-CoA transport, cell envelope-cytoplasm, no gene assigned.
- 1-phosphatidyl-1D-myo-inositol 4,5-bisphosphate (1-16:0, 2-16:1) [cell envelope] <=> 1-phosphatidyl-1D-myo-inositol 4,5-bisphosphate (1-16:0, 2-16:1) [cytoplasm]. 1-phosphatidyl-1D-myo-inositol 4,5-bisphosphate (1-16:0, 2-16:1) transport, cell envelope-cytoplasm, no gene assigned.
- 1-phosphatidyl-1D-myo-inositol 4,5-bisphosphate (1-16:1, 2-16:1) [cell envelope] <=> 1-phosphatidyl-1D-myo-inositol 4,5-bisphosphate (1-16:1, 2-16:1) [cytoplasm]. 1-phosphatidyl-1D-myo-inositol 4,5-bisphosphate (1-16:1, 2-16:1) transport, cell envelope-cytoplasm, no gene assigned.
- 1-phosphatidyl-1D-myo-inositol 4,5-bisphosphate (1-18:0, 2-16:1) [cell envelope] <=> 1-phosphatidyl-1D-myo-inositol 4,5-bisphosphate (1-18:0, 2-16:1) [cytoplasm]. 1-phosphatidyl-1D-myo-inositol 4,5-bisphosphate (1-18:0, 2-16:1) transport, cell envelope-cytoplasm, no gene assigned.
- 1-phosphatidyl-1D-myo-inositol 4,5-bisphosphate (1-18:1, 2-16:1) [cell envelope] <=> 1-phosphatidyl-1D-myo-inositol 4,5-bisphosphate (1-18:1, 2-16:1) [cytoplasm]. 1-phosphatidyl-1D-myo-inositol 4,5-bisphosphate (1-18:1, 2-16:1) transport, cell envelope-cytoplasm, no gene assigned.
- 1-phosphatidyl-1D-myo-inositol 4,5-bisphosphate (1-16:0, 2-18:1) [cell envelope] <=> 1-phosphatidyl-1D-myo-inositol 4,5-bisphosphate (1-16:0, 2-18:1) [cytoplasm]. 1-phosphatidyl-1D-myo-inositol 4,5-bisphosphate (1-16:0, 2-18:1) transport, cell envelope-cytoplasm, no gene assigned.
- 1-phosphatidyl-1D-myo-inositol 4,5-bisphosphate (1-16:1, 2-18:1) [cell envelope] <=> 1-phosphatidyl-1D-myo-inositol 4,5-bisphosphate (1-16:1, 2-18:1) [cytoplasm]. 1-phosphatidyl-1D-myo-inositol 4,5-bisphosphate (1-16:1, 2-18:1) transport, cell envelope-cytoplasm, no gene assigned.
- 1-phosphatidyl-1D-myo-inositol 4,5-bisphosphate (1-18:0, 2-18:1) [cell envelope] <=> 1-phosphatidyl-1D-myo-inositol 4,5-bisphosphate (1-18:0, 2-18:1) [cytoplasm]. 1-phosphatidyl-1D-myo-inositol 4,5-bisphosphate (1-18:0, 2-18:1) transport, cell envelope-cytoplasm, no gene assigned.
- 1-phosphatidyl-1D-myo-inositol 4,5-bisphosphate (1-18:1, 2-18:1) [cell envelope] <=> 1-phosphatidyl-1D-myo-inositol 4,5-bisphosphate (1-18:1, 2-18:1) [cytoplasm]. 1-phosphatidyl-1D-myo-inositol 4,5-bisphosphate (1-18:1, 2-18:1) transport, cell envelope-cytoplasm, no gene assigned.
- 1-phosphatidyl-1D-myo-inositol 4-phosphate (1-16:0, 2-16:1) [cell envelope] <=> 1-phosphatidyl-1D-myo-inositol 4-phosphate (1-16:0, 2-16:1) [cytoplasm]. 1-phosphatidyl-1D-myo-inositol 4-phosphate (1-16:0, 2-16:1) transport, cell envelope-cytoplasm, no gene assigned.
- 1-phosphatidyl-1D-myo-inositol 4-phosphate (1-16:1, 2-16:1) [cell envelope] <=> 1-phosphatidyl-1D-myo-inositol 4-phosphate (1-16:1, 2-16:1) [cytoplasm]. 1-phosphatidyl-1D-myo-inositol 4-phosphate (1-16:1, 2-16:1) transport, cell envelope-cytoplasm, no gene assigned.
- 1-phosphatidyl-1D-myo-inositol 4-phosphate (1-18:0, 2-16:1) [cell envelope] <=> 1-phosphatidyl-1D-myo-inositol 4-phosphate (1-18:0, 2-16:1) [cytoplasm]. 1-phosphatidyl-1D-myo-inositol 4-phosphate (1-18:0, 2-16:1) transport, cell envelope-cytoplasm, no gene assigned.
- 1-phosphatidyl-1D-myo-inositol 4-phosphate (1-18:1, 2-16:1) [cell envelope] <=> 1-phosphatidyl-1D-myo-inositol 4-phosphate (1-18:1, 2-16:1) [cytoplasm]. 1-phosphatidyl-1D-myo-inositol 4-phosphate (1-18:1, 2-16:1) transport, cell envelope-cytoplasm, no gene assigned.
- 1-phosphatidyl-1D-myo-inositol 4-phosphate (1-16:0, 2-18:1) [cell envelope] <=> 1-phosphatidyl-1D-myo-inositol 4-phosphate (1-16:0, 2-18:1) [cytoplasm]. 1-phosphatidyl-1D-myo-inositol 4-phosphate (1-16:0, 2-18:1) transport, cell envelope-cytoplasm, no gene assigned.
- 1-phosphatidyl-1D-myo-inositol 4-phosphate (1-16:1, 2-18:1) [cell envelope] <=> 1-phosphatidyl-1D-myo-inositol 4-phosphate (1-16:1, 2-18:1) [cytoplasm]. 1-phosphatidyl-1D-myo-inositol 4-phosphate (1-16:1, 2-18:1) transport, cell envelope-cytoplasm, no gene assigned.
- 1-phosphatidyl-1D-myo-inositol 4-phosphate (1-18:0, 2-18:1) [cell envelope] <=> 1-phosphatidyl-1D-myo-inositol 4-phosphate (1-18:0, 2-18:1) [cytoplasm]. 1-phosphatidyl-1D-myo-inositol 4-phosphate (1-18:0, 2-18:1) transport, cell envelope-cytoplasm, no gene assigned.
- 1-phosphatidyl-1D-myo-inositol 4-phosphate (1-18:1, 2-18:1) [cell envelope] <=> 1-phosphatidyl-1D-myo-inositol 4-phosphate (1-18:1, 2-18:1) [cytoplasm]. 1-phosphatidyl-1D-myo-inositol 4-phosphate (1-18:1, 2-18:1) transport, cell envelope-cytoplasm, no gene assigned.

Genes: HNM1, PNS1

Subsystem: Transport [c, ce]